(R)-cysteate degradation in Oribacterium sp. P6A1
Subsystem of Oribacterium_sp._P6A1_[OrispP6A1_FD]-draft (thh32/MiMiC2), a genome-scale metabolic model of Oribacterium sp. P6A1. It holds 7 reactions and 1 gene.

1. L-Aspartate:2-oxoglutarate aminotransferase (rxn00260_c0), EC 2.6.1.1
   2-Oxoglutarate + L-Aspartate ⇌ L-Glutamate + Oxaloacetate  (cytosol)
   Genes: scaffold00004_28732_29877

2. L-Phenylalanine:2-oxoglutarate aminotransferase (rxn00493_c0), EC 2.6.1.1, 2.6.1.57, 2.6.1.27
   2-Oxoglutarate + L-Phenylalanine ⇌ L-Glutamate + Phenylpyruvate  (cytosol)
   Genes: scaffold00004_28732_29877

3. L-Tyrosine:2-oxoglutarate aminotransferase (rxn00527_c0), EC 2.6.1.1
   2-Oxoglutarate + L-Tyrosine ⇌ L-Glutamate + p-hydroxyphenylpyruvate  (cytosol)
   Genes: scaffold00004_28732_29877

4. L-Cysteine:2-oxoglutarate aminotransferase (rxn00647_c0), EC 2.6.1.1
   2-Oxoglutarate + L-Cysteine ⇌ L-Glutamate + Mercaptopyruvate  (cytosol)
   Genes: scaffold00004_28732_29877

5. L-Cysteate:2-oxoglutarate aminotransferase (rxn01757_c0), EC 2.6.1.1
   2-Oxoglutarate + L-Cysteate ⇌ L-Glutamate + 3-Sulfopyruvate  (cytosol)
   Genes: scaffold00004_28732_29877

6. 3-Sulfino-L-alanine:2-oxoglutarate aminotransferase (rxn01906_c0), EC 2.6.1.1
   2-Oxoglutarate + 3-Sulfinoalanine ⇌ L-Glutamate + 3-Sulfinopyruvate  (cytosol)
   Genes: scaffold00004_28732_29877

7. L-erythro-4-Hydroxyglutamate:2-oxoglutarate aminotransferase (rxn15507_c0), EC 2.6.1.1
   2-Oxoglutarate + (2S,4R)-2-amino-4-hydroxypentanedioate ⇌ L-Glutamate + (2R)-2-hydroxy-4-oxopentanedioate  (cytosol)
   Genes: scaffold00004_28732_29877